Acidithiobacillus_caldus_AC_TK_SEED_model (wupeng1998/Acidithiobacillus-Ameehan), a genome-scale metabolic model of Acidithiobacillus caldus: subsystems with one or two reactions
The model file names no subsystems; reactions are grouped by the subsystem or pathway that their identifiers have in BiGG, VMH, KEGG or MetaCyc, so a group may be only a fragment of its pathway.

Biosynthesis of siderophore group nonribosomal peptides
- H2O + Isochorismate → Pyruvate + 2,3-Dihydroxy-2,3-dihydrobenzoate in the cytosol_0. Isochorismate pyruvate-hydrolase (EC 3.3.2.1), encoded by fig|6666666.949552.peg.1660.

Limonene and pinene degradation
- H2O + NAD + trans-2-Methyl-5-isopropylhexa-2,5-dienal ⇌ NADH + 2 H+ + trans-2-Methyl-5-isopropylhexa-2,5-dienoic acid in the cytosol_0. trans-2-Methyl-5-isopropylhexa-2,5-dienal dehydrogenase (EC 1.2.1.-), encoded by fig|6666666.949552.peg.2097.
- H2O + NAD + cis-2-Methyl-5-isopropylhexa-2,5-dienal ⇌ NADH + 2 H+ + cis-2-Methyl-5-isopropylhexa-2,5-dienoic acid in the cytosol_0. cis-2-Methyl-5-isopropylhexa-2,5-dienal dehydrogenase (EC 1.2.1.-), encoded by fig|6666666.949552.peg.2097.

superpathway of purines degradation in plants
- H2O + H+ + Guanosine ⇌ NH3 + Xanthosine in the cytosol_0. Guanosine aminohydrolase (EC 3.5.4.15), encoded by fig|6666666.949552.peg.1439.

glycerol-3-phosphate to cytochrome bo oxidase electron transfer
- Glycerol-3-phosphate + Ubiquinone-8 → Glycerone-phosphate + Ubiquinol-8 in the cytosol_0. sn glycerol 3 phosphate ubiquinone 8 oxidoreductase (EC 1.1.5.3, 1.1.99.5), encoded by fig|6666666.949552.peg.978.
- Glycerol-3-phosphate + 2-Demethylmenaquinone 8 → Glycerone-phosphate + 2-Demethylmenaquinol 8 in the cytosol_0. anaerobic glycerol 3 phosphate dehydrogenase (EC 1.1.5.3, 1.1.99.5), encoded by fig|6666666.949552.peg.978.

(aminomethyl)phosphonate degradation
- H2O + PPi → 2 Phosphate + H+ in the cytosol_0. diphosphate phosphohydrolase (EC 3.6.1.1), encoded by fig|6666666.949552.peg.1235.

Phosphonate and phosphinate metabolism
- CTP + Ciliatine ⇌ PPi + H+ + CMPciliatine in the cytosol_0. CTP:ethanolamine-phosphate cytidylyltransferase (EC 2.7.7.14), encoded by fig|6666666.949552.peg.946.
- H2O + Phosphonoacetaldehyde → Phosphate + H+ + Acetaldehyde in the cytosol_0. 2-Phosphonoacetaldehyde phosphonohydrolase (EC 3.11.1.1), encoded by fig|6666666.949552.peg.2443.

Nitrogen metabolism
- 3 NADH + 5 H+ + Nitrite → 2 H2O + 3 NAD + NH3 in the cytosol_0. ammonium-hydroxide:NADP+ oxidoreductase (EC 1.6.6.-, 1.7.1.15, 1.7.1.4), encoded by fig|6666666.949552.peg.1710 and unknown gene and fig|6666666.949552.peg.1711.
- 3 NADPH + 5 H+ + Nitrite → 2 H2O + 3 NADP + NH3 in the cytosol_0. Nitrite reductase NADPH (EC 1.7.1.4), encoded by fig|6666666.949552.peg.1711 or fig|6666666.949552.peg.1710.

Ascorbate and aldarate metabolism
- D-Mucic acid → H2O + 5-Dehydro-4-deoxy-D-glucarate in the cytosol_0. galactarate hydro lyase 5 dehydro 4 deoxy D glucarate forming (EC 4.2.1.42), encoded by fig|6666666.949552.peg.431.

Carbon fixation pathways in prokaryotes
- (3S)-Citryl-CoA ⇌ Acetyl-CoA + Oxaloacetate + H+ in the cytosol_0. 3S citryl CoA oxaloacetate lyase acetyl CoA forming (EC 4.1.3.34), encoded by fig|6666666.949552.peg.181.

L-proline biosynthesis II (from arginine)
- H2O + 2 H+ + Citrulline ⇌ CO2 + NH3 + Ornithine in the cytosol_0. L-Citrulline N5-carbamoyldihydrolase (EC 3.5.1.20), encoded by fig|6666666.949552.peg.1494 or fig|6666666.949552.peg.1102.

glycerol degradation I
- Glycerol [cytosol_0] ⇌ Glycerol [extracellular_0]. glycerol transport in/out via diffusion reversible, encoded by fig|6666666.949552.peg.980.

Clavulanic acid biosynthesis
- L-Arginine + Glyceraldehyde3-phosphate ⇌ Phosphate + H+ + L-N2-(2-Carboxyethyl)arginine in the cytosol_0. rxn03762 (EC 2.5.1.66), encoded by fig|6666666.949552.peg.1447.

Arachidonic acid metabolism
- 2 GSH + 15(S)-HPETE ⇌ H2O + Oxidized glutathione + 15(S)-HETE in the cytosol_0. Glutathione: 15-HPETE oxidoreductase (EC 1.11.1.9), encoded by fig|6666666.949552.peg.688.
- 2 GSH + 5(S)-HPETE ⇌ H2O + Oxidized glutathione + 5-HETE in the cytosol_0. Glutathione: 5-HPETE oxidoreductase (EC 1.11.1.9), encoded by fig|6666666.949552.peg.688.

Ether lipid metabolism
- CMP + 2 H+ + Plasmenylethanolamine ⇌ CDPethanolamine + 1-Alkenyl-2-acylglycerol in the cytosol_0. rxn07261 (EC 2.7.8.1), encoded by fig|6666666.949552.peg.576.
- CDPethanolamine + 1-Alkyl-2-acylglycerol ⇌ CMP + 2 H+ + 1-Alkyl-2-acylglycerophosphoethanolamine in the cytosol_0. CDPethanolamine 1 alkyl 2 acylglycerol ethanolaminephosphotransferase (EC 2.7.8.1), encoded by fig|6666666.949552.peg.576.

Lipoic acid metabolism
- ATP + Lipoate ⇌ PPi + Lipoyl-AMP in the cytosol_0. ATP:lipoate adenylyltransferase (EC 2.7.7.63), encoded by fig|6666666.949552.peg.1607.

Indole alkaloid biosynthesis
- S-Adenosyl-L-methionine + 16-Methoxy-2,3-dihydro-3-hydroxytabersonine ⇌ S-Adenosyl-homocysteine + H+ + Deacetoxyvindoline in the cytosol_0. S Adenosyl L methionine 16 methoxy 2 3 dihydro 3 hydroxytabersonine N methyltransferase (EC 2.1.1.99), encoded by fig|6666666.949552.peg.103.

superoxide radicals degradation
- 2 H+ + 2 O2- → O2 + H2O2 in the cytosol_0. Superoxide:superoxide oxidoreductase (EC 1.15.1.1), encoded by fig|6666666.949552.peg.1829 or fig|6666666.949552.peg.1829.

Polycyclic aromatic hydrocarbon degradation
- H2O + NAD + 1-Hydroxy-2-naphthaldehyde ⇌ NADH + 2 H+ + 1-Hydroxy-2-naphthoate in the cytosol_0. rxn03921 (EC 1.2.1.-), encoded by fig|6666666.949552.peg.2097.
- H2O + NAD + o-Formylbenzoic acid ⇌ NADH + 2 H+ + Phthalate in the cytosol_0. 2 formylbenzoate NAD plus oxidoreductase (EC 1.2.1.78), encoded by fig|6666666.949552.peg.2097.

Flavone and flavonol biosynthesis
- S-Adenosyl-L-methionine + Apigenin ⇌ S-Adenosyl-homocysteine + H+ + Acacetin in the cytosol_0. S Adenosyl L methionine 5 7 4 trihydroxyflavone 4 O methyltransferase (EC 2.1.1.75), encoded by fig|6666666.949552.peg.679.

Butanoate metabolism
- ACTN ⇌ (S)-Acetoin in the cytosol_0. Acetoin racemase (EC 5.1.2.4), encoded by fig|6666666.949552.peg.1128.
- ATP + CoA + Acetoacetate → PPi + AMP + H+ + Acetoacetyl-CoA in the cytosol_0. Acetoacetate:CoA ligase (AMP-forming) (EC 6.2.1.16), encoded by fig|6666666.949552.peg.568 and unknown gene.

rubber biosynthesis
- Isopentenyldiphosphate + Farnesyldiphosphate → PPi + H+ + trans,trans,cis-Geranylgeranyl diphosphate in the cytosol_0. Farnesyl diphosphate Isopentenyl diphosphate farnesyl cistransferase (EC 2.5.1.-), encoded by fig|6666666.949552.peg.2282.

Lipid A-core biosynthesis (E. coli K-12)
- 3 H+ + ADP-L-glycero-D-manno-heptose + kdo2-lipid a → heptosyl-kdo2-lipidA + ADP in the cytosol_0. heptosyltransferase I (LPS core synthesis) (EC 2.4.-.-), encoded by unknown gene.
- ADP-L-glycero-D-manno-heptose + heptosyl-kdo2-lipidA ⇌ ADP + heptosyl-heptosyl-kdo2-lipidA in the cytosol_0. heptosyltransferase II (LPS core synthesis) (EC 2.-.-.-), encoded by fig|6666666.949552.peg.869 or fig|6666666.949552.peg.868.

sophoraflavanone G biosynthesis
- DMAPP + Leachianone G ⇌ PPi + H+ + Sophoraflavanone G in the cytosol_0. dimethylallyl-diphosphate:leachianone-G 2''-dimethylallyltransferase (EC 2.5.1.71), encoded by fig|6666666.949552.peg.2395.

Fluorobenzoate degradation
- GSH + R-CN ⇌ H+ + HCN + R-S-Glutathione in the cytosol_0. nitrile glutathione R transferase (EC 1.14.13.50, 2.5.1.18, 2.7.1.59), encoded by fig|6666666.949552.peg.1866.

Phenylalanine metabolism
- L-Phenylalanine + H+ → CO2 + Phenethylamine in the cytosol_0. L phenylalanine carboxy lyase phenylethylamine forming (EC 4.1.1.28, 4.1.1.53), encoded by fig|6666666.949552.peg.2242.
- 2-Oxoglutarate + L-Phenylalanine ⇌ L-Glutamate + Phenylpyruvate in the cytosol_0. L-Phenylalanine:2-oxoglutarate aminotransferase (EC 2.6.1.1, 2.6.1.5, 2.6.1.57), encoded by fig|6666666.949552.peg.2016 and fig|6666666.949552.peg.1444.

glycerol degradation V
- Phosphoenolpyruvate + Glycerone ⇌ Pyruvate + Glycerone-phosphate in the cytosol_0. Phosphoenolpyruvate:glycerone phosphotransferase (EC 2.7.1.121), encoded by fig|6666666.949552.peg.982 or fig|6666666.949552.peg.981.

Fatty Acid Degradation
- NAD + 1-Alcohol ⇌ NADH + H+ + RCHO in the cytosol_0. primary_alcohol:NAD+ oxidoreductase (EC 1.1.1.1, 1.1.1.71), encoded by fig|6666666.949552.peg.2592.

heterolactic fermentation
- NAD + 6-Phospho-D-gluconate ⇌ NADH + CO2 + D-Ribulose5-phosphate in the cytosol_0. rxn11040 (EC 1.1.1.343, 1.1.1.44), encoded by fig|6666666.949552.peg.1959.

superpathway of phospholipid biosynthesis II (plants)
- CTP + N-Methylethanolamine phosphate ⇌ PPi + CDP-N-methylethanolamine in the cytosol_0. CTP:N-methylethanolamine-phosphate cytidylyltransferase (EC 2.7.7.57), encoded by fig|6666666.949552.peg.362.

ATP biosynthesis
- ADP [cytosol_0] + Phosphate [cytosol_0] + 4 H+ [extracellular_0] ⇌ H2O [cytosol_0] + ATP [cytosol_0] + 3 H+ [cytosol_0]. F1 ATPase (EC 3.6.3.14, 7.1.2.2), encoded by fig|6666666.949552.peg.1017 and unknown genes and fig|6666666.949552.peg.1019 and fig|6666666.949552.peg.1020 and fig|6666666.949552.peg.1018 and unknown gene and (fig|6666666.949552.peg.1021 or fig|6666666.949552.peg.2053).

Biotin metabolism
- L-Alanine + H+ + Pimeloyl-CoA → CoA + CO2 + 8-Amino-7-oxononanoate in the cytosol_0. 6 Carboxyhexanoyl CoA L alanine C carboxyhexanoyltransferase decarboxylating (EC 2.3.1.47), encoded by fig|6666666.949552.peg.546.
- S-Adenosyl-L-methionine + 8-Amino-7-oxononanoate ⇌ 7-8-Diaminononanoate + S-Adenosyl-4-methylthio-2-oxobutanoate in the cytosol_0. S-Adenosyl-L-methionine:8-amino-7-oxononanoate aminotransferase (EC 2.6.1.62), encoded by fig|6666666.949552.peg.2399.

adenosylcobalamin biosynthesis II (aerobic)
- S-Adenosyl-L-methionine + UroporphyrinogenIII ⇌ S-Adenosyl-homocysteine + H+ + Precorrin 1 in the cytosol_0. S-adenosyl-L-methionine:uroporphyrinogen-III C-methyltransferase (EC 2.1.1.107), encoded by fig|6666666.949552.peg.1707.
- S-Adenosyl-L-methionine + Precorrin 1 ⇌ S-Adenosyl-homocysteine + Precorrin 2 in the cytosol_0. S-adenosyl-L-methionine:precorrin-1 C-methyltransferase (EC 2.1.1.107), encoded by fig|6666666.949552.peg.1707.

D-Alanine metabolism
- L-Alanine ⇌ D-Alanine in the cytosol_0. alanine racemase (EC 5.1.1.1), encoded by fig|6666666.949552.peg.1406.
- ATP + 2 D-Alanine → Ala-Ala + Phosphate + ADP + H+ in the cytosol_0. D-AlanineD-Alanine ligase (ADP-forming) (EC 6.3.2.4), encoded by unknown gene.

Caprolactam degradation
- H2O + O2 + Cyclohexanamine ⇌ NH3 + H2O2 + Cyclohexanone in the cytosol_0. Cyclohexylamine:oxygen oxidoreductase (deaminating) (EC 1.4.3.12), encoded by fig|6666666.949552.peg.2541.

aerobic respiration I (cytochrome c)
- NADH + H+ + Ubiquinone-8 → NAD + Ubiquinol-8 in the cytosol_0. dihydronicotinamide adenine dinucleotide coenzyme Q reductase (EC 1.6.5.2, 1.6.5.3, 1.6.5.9), encoded by fig|6666666.949552.peg.1939 or fig|6666666.949552.peg.122.

acetoin degradation
- NAD + CoA + ACTN ⇌ NADH + Acetyl-CoA + H+ + Acetaldehyde in the cytosol_0. acetyl CoA acetoin O acetyltransferase (EC 2.3.1.190), encoded by fig|6666666.949552.peg.739 and fig|6666666.949552.peg.739 and (fig|6666666.949552.peg.741 or fig|6666666.949552.peg.2181) and (fig|6666666.949552.peg.2182 or fig|6666666.949552.peg.740).

Sphingolipid metabolism
- UDP-glucose + Ceramide ⇌ UDP + Glucocerebroside in the cytosol_0. UDPglucose:N-acylsphingosine D-glucosyltransferase (EC 2.4.1.80), encoded by fig|6666666.949552.peg.1870.

Cyanoamino acid metabolism
- (Z)-Phenylacetaldehyde oxime ⇌ H2O + Benzyl cyanide in the cytosol_0. (Z)-phenylacetaldehyde-oxime hydro-lyase (EC 4.99.1.7), encoded by fig|6666666.949552.peg.1406.

ophiobolin F biosynthesis
- Isopentenyldiphosphate + Geranylgeranyl diphosphate → PPi + H+ + pendp in the cytosol_0. geranylgeranyl diphosphate isopentenyl diphosphate transtransferase (EC 2.5.1.81), encoded by fig|6666666.949552.peg.1761.

Glycosphingolipid biosynthesis - ganglio series
- CMP-N-acetylneuraminate + GM3 ⇌ CMP + H+ + GD3 in the cytosol_0. CMP N acetylneuraminate alpha N acetylneuraminyl 2 3 beta D galactoside alpha 2 8 N acetylneuraminyltransferase (EC 2.4.99.8), encoded by fig|6666666.949552.peg.2423.

long-chain fatty acid activation
- ATP + CoA + ocdca → PPi + AMP + H+ + strcoa in the cytosol_0. acyl coenzyme A ligase (EC 6.2.1.3), encoded by fig|6666666.949552.peg.568.
- ATP + CoA + Myristic acid → PPi + AMP + H+ + Myristoyl-CoA in the cytosol_0. acyl coenzyme A ligase (EC 6.2.1.3), encoded by fig|6666666.949552.peg.568.

L-lysine biosynthesis V
- NADPH + H+ + N2-Acetyl-L-aminoadipyl-delta-phosphate → NADP + Phosphate + N2-Acetyl-L-aminoadipate semialdehyde in the cytosol_0. rxn04658 (EC 1.2.1.-), encoded by fig|6666666.949552.peg.2097.

Sesquiterpenoid and triterpenoid biosynthesis
- Farnesyldiphosphate ⇌ PPi + H+ + alpha-Farnesene in the cytosol_0. 2E 6E farnesyl diphosphate lyase 3E 6E alpha farnesene forming (EC 4.2.3.46), encoded by fig|6666666.949552.peg.2420.

Atrazine degradation
- H2O + Biuret ⇌ NH3 + Allophanate in the cytosol_0. biuret amidohydrolase (EC 3.5.1.84), encoded by fig|6666666.949552.peg.1488 or fig|6666666.949552.peg.1001.

Drug metabolism - other enzymes
- PRPP + 5-FU ⇌ PPi + 5-Fluorouridine monophosphate in the cytosol_0. 5 fluorouridine monophosphate diphosphate phospho alpha D ribosyl transferase (EC 2.4.2.10), encoded by fig|6666666.949552.peg.2106.
- H2O + H+ + 5'-Deoxy-5-fluorocytidine ⇌ NH3 + Doxifluridine in the cytosol_0. 5'-deoxy-5-fluorocytidine aminohydrolase (EC 3.5.4.5), encoded by fig|6666666.949552.peg.2412.

trehalose biosynthesis I
- UDP-glucose + D-glucose-6-phosphate ⇌ UDP + Trehalose 6-phosphate in the cytosol_0. UDPglucose:D-glucose-6-phosphate 1-alpha-D-glucosyltransferase (EC 2.4.1.15), encoded by fig|6666666.949552.peg.2685 or fig|6666666.949552.peg.2695 or fig|6666666.949552.peg.2684 or fig|6666666.949552.peg.2465 or fig|6666666.949552.peg.2464 or fig|6666666.949552.peg.2696.

Aminobenzoate degradation
- H2O + 4-Nitrophenyl phosphate → Phosphate + PNP in the cytosol_0. 4-Nitrophenyl phosphate phosphohydrolase (EC 3.1.3.1, 3.1.3.2, 3.1.3.41), encoded by fig|6666666.949552.peg.1781.
- H+ + 4-Hydroxybenzoate ⇌ CO2 + Phenol in the cytosol_0. 4 hydroxybenzoate carboxy lyase phenol forming (EC 4.1.1.61), encoded by fig|6666666.949552.peg.1899.

sedoheptulose bisphosphate bypass
- ATP + Sedoheptulose7-phosphate ⇌ ADP + H+ + Sedoheptulose 1,7-bisphosphate in the cytosol_0. ATP:Sedoheptulose 7-phosphate 1-phosphotransferase (EC 2.7.1.11), encoded by fig|6666666.949552.peg.102.

L-cysteine degradation III
- HCN + Mercaptopyruvate ⇌ Pyruvate + H+ + Thiocyanate in the cytosol_0. 3-mercaptopyruvate:cyanide sulfurtransferase (EC 2.8.1.2), encoded by fig|6666666.949552.peg.525.

pentose phosphate pathway (oxidative branch) I
- NADP + D-glucose-6-phosphate ⇌ NADPH + H+ + 6-phospho-D-glucono-1-5-lactone in the cytosol_0. D glucose 6 phosphate NADP plus 1 oxidoreductase (EC 1.1.1.363, 1.1.1.49), encoded by fig|6666666.949552.peg.1958.

L-leucine degradation I
- 4MOP + NAD + CoA → NADH + Isovaleryl-CoA + CO2 in the cytosol_0. 4 methyl 2 oxopentanoate NAD plus oxidoreductase CoA mehtylpropanoylating (EC 1.2.1.25), encoded by unknown gene.

superpathway of (Kdo)2-lipid A biosynthesis
- D-Ribulose5-phosphate → D-Arabinose5-phosphate in the cytosol_0. D arabinose 5 phosphate aldose ketose isomerase (EC 5.3.1.13), encoded by unknown gene.

L-isoleucine degradation I
- 3MOP + CoA + NAD → NADH + 2-Methylbutyryl-CoA + CO2 in the cytosol_0. S 3 methyl 2 oxopentanoate NAD plus 2 oxidoreductase CoA methylbutanoylating (EC 1.2.1.-, 1.2.1.25), encoded by unknown gene.